One subsystem of Methylobacterium_sp__Leaf85_SEED_model (roschlec/phdproject), a genome-scale metabolic model of Methylobacterium sp. Leaf85: 18 reactions and 11 genes.
The model file names no subsystems; reactions are grouped by the subsystem or pathway that their identifiers have in BiGG, VMH, KEGG or MetaCyc, so a group may be only a fragment of its pathway.

1. phosphoenolpyruvate D arabinose 5 phosphate C 1 carboxyvinyltransferase phosphate hydrolysing 2 carboxy 2 oxoethyl forming, EC 2.5.1.55, 4.1.2.16
   H2O + Phosphoenolpyruvate + D-Arabinose5-phosphate => Phosphate + 3-Deoxy-D-manno-octulosonate8-phosphate  (cytosol_0)
   Genes: fig|1736241.4.peg.917

2. 3-Deoxy-D-manno-octulosonate-8-phosphate 8-phosphohydrolase, EC 3.1.3.45
   H2O + 3-Deoxy-D-manno-octulosonate8-phosphate => Phosphate + KDO  (cytosol_0)
   Genes: unknown gene

3. CTP:3-deoxy-D-manno-octulosonate cytidylyltransferase, EC 2.7.7.38
   CTP + KDO => PPi + H+ + CMP-KDO  (cytosol_0)
   Genes: fig|1736241.4.peg.2597 or fig|1736241.4.peg.419

4. CMP 3 deoxy D manno oct 2 ulosonate KDO lipid IVA 3 deoxy D manno oct 2 ulosonate transferase, EC 2.4.99.13
   CMP-KDO + KDO-lipid IV(A) <=> CMP + H+ + kdo2-lipid iva  (cytosol_0)
   Genes: fig|1736241.4.peg.4853

5. Endotoxin Synthesis (lauroyl transferase), EC 2.3.1.-, 2.3.1.241
   kdo2-lipid iva + Dodecanoyl-ACP => Lauroyl-KDO2-lipid IV(A) + ACP  (cytosol_0)
   Genes: fig|1736241.4.peg.1400

6. Endotoxin Synthesis (myristoyl transferase), EC 2.3.1.-
   Myristoyl-ACP + Lauroyl-KDO2-lipid IV(A) => kdo2-lipid a + ACP  (cytosol_0)
   Genes: unknown gene

7. CMP 3 deoxy D manno oct 2 ulosonate lipid IVA 3 deoxy D manno oct 2 ulosonate transferase, EC 2.4.99.12
   CMP-KDO + Lipid IV(A) <=> CMP + H+ + KDO-lipid IV(A)  (cytosol_0)
   Genes: fig|1736241.4.peg.4853

8. 3 Hydroxytetradecanoly acyl carrier protein UDP N acetyl glucosamine 3 O 3 hydroxytetradecanoyltransferase, EC 2.3.1.129
   UDP-N-acetylglucosamine + H+ + HMA => UDP-3-O-(beta-hydroxymyristoyl)-N-acetylglucosamine + ACP  (cytosol_0)
   Genes: fig|1736241.4.peg.429

9. UDP 3 O 3R 3 hydroxymyristoyl N acetylglucosamine amidohydrolase, EC 3.5.1.108
   H2O + UDP-3-O-(beta-hydroxymyristoyl)-N-acetylglucosamine <=> Acetate + UDP-3-O-(beta-hydroxymyristoyl)-D-glucosamine  (cytosol_0)
   Genes: fig|1736241.4.peg.3506 or fig|1736241.4.peg.4151

10. 3R 3 hydroxymyristoyl acyl carrier protein UDP 3 O 3R 3 hydroxymyristoyl alpha D glucosamine N acetyltransferase, EC 2.3.1.191
   UDP-3-O-(beta-hydroxymyristoyl)-D-glucosamine + HMA => UDP-2,3-bis(3-hydroxytetradecanoyl)glucosamine + ACP  (cytosol_0)
   Genes: fig|1736241.4.peg.428

11. UDP 2 3 bis3 hydroxytetradecanoylglucosamine 2 3 bis 3 hydroxytetradecanoyl alpha D glucosaminyl 1 phosphate 2 3 bis3 hydroxytetradecanoyl glucosaminyltransferase, EC 2.4.1.182
   UDP-2,3-bis(3-hydroxytetradecanoyl)glucosamine + Lipid X <=> UDP + Lipid A disaccharide  (cytosol_0)
   Genes: fig|1736241.4.peg.431

12. ATP 2 3 2 3 tetrakis3 hydroxytetradecanoyl D glucosaminyl beta D 1 6 glucosaminyl alpha phosphate 4 O phosphotransferase, EC 2.7.1.130
   ATP + Lipid A disaccharide <=> ADP + H+ + Lipid IV(A)  (cytosol_0)
   Genes: fig|1736241.4.peg.4854

13. UDP 2 3 bis3R 3 hydroxymyristoyl alpha D glucosamine 2 3 bis3R 3 hydroxymyristoyl beta D glucosaminyl 1 phosphate phosphohydrolase, EC 3.6.1.54
   H2O + UDP-2,3-bis(3-hydroxytetradecanoyl)glucosamine => UMP + 2 H+ + Lipid X  (cytosol_0)
   Genes: unknown gene

14. D glycero beta D manno heptose 7 phosphate aldose ketose isomerase, EC 5.3.1.28
   Sedoheptulose7-phosphate => D-Glycero-D-manno-heptose7-phosphate  (cytosol_0)
   Genes: unknown gene

15. ATP D glycero beta D manno heptose 7 phosphate 1 phosphotransferase, EC 2.7.1.167
   D-Glycero-D-manno-heptose7-phosphate + ATP => D-Glycero-D-manno-heptose1-7-bisphosphate + ADP + H+  (cytosol_0)
   Genes: unknown gene

16. D glycero beta D manno heptose 1 7 bisphosphate 7 phosphohydrolase, EC 3.1.3.82
   D-Glycero-D-manno-heptose1-7-bisphosphate + H2O => Phosphate + D-Glycero-D-manno-heptose1-phosphate  (cytosol_0)
   Genes: unknown gene

17. ATP D glycero beta D manno heptose 1 phosphate adenylyltransferase, EC 2.7.7.70
   ATP + D-Glycero-D-manno-heptose1-phosphate => PPi + ADP-D-glycero-D-manno-heptose  (cytosol_0)
   Genes: unknown gene

18. ADP-D-glycero-D-manno-heptose 6-epimerase, EC 5.1.3.20
   ADP-D-glycero-D-manno-heptose => ADP-L-glycero-D-manno-heptose  (cytosol_0)
   Genes: unknown gene

Genes: fig|1736241.4.peg.4854, fig|1736241.4.peg.917, fig|1736241.4.peg.431, fig|1736241.4.peg.428, fig|1736241.4.peg.3506, fig|1736241.4.peg.4151, fig|1736241.4.peg.2597, fig|1736241.4.peg.419, fig|1736241.4.peg.1400, fig|1736241.4.peg.4853, fig|1736241.4.peg.429

Subsystem: Lipopolysaccharide biosynthesis